Path2Models BMID000000142629: Phenylalanine, tyrosine and tryptophan biosynthesis
Organism: Lactococcus lactis subsp. lactis IO-1
29 reactions and 20 genes.
The model assigns no subsystems; reactions are grouped by the KEGG pathway of their KEGG reaction, so a group may be only a fragment of its pathway. Arrows are two-way because the pipeline did not curate directions.

1. L-serine hydro-lyase [adding 1-C-(indol-3-yl)glycerol 3-phosphate; L-tryptophan and glyceraldehyde-3-phosphate-forming], EC 4.2.1.20
   H2O + D-glyceraldehyde 3-phosphate + L-tryptophan zwitterion ⇌ L-serine + (1S,2R)-1-C-(indol-3-yl)glycerol 3-phosphate(2-)  (intracellular)
   Genes: lilo_1380 or lilo_1381
   KEGG R02722

2. (1S,2R)-1-C-(indol-3-yl)glycerol 3-phosphate D-glyceraldehyde-3-phosphate-lyase, EC 4.1.2.8, 4.2.1.20
   indole + D-glyceraldehyde 3-phosphate ⇌ (1S,2R)-1-C-(indol-3-yl)glycerol 3-phosphate(2-)  (intracellular)
   Genes: lilo_1380
   KEGG R02340

3. 1-(2-Carboxyphenylamino)-1-deoxy-D-ribulose-5-phosphate carboxy-lyase(cyclizing), EC 4.1.1.48
   H(+) + 1-(2-carboxylatophenylamino)-1-deoxy-D-ribulose 5-phosphate(3-) ⇌ CO(2) + H2O + (1S,2R)-1-C-(indol-3-yl)glycerol 3-phosphate(2-)  (intracellular)
   Genes: lilo_1384
   KEGG R03508

4. prephenate hydro-lyase (decarboxylating; phenylpyruvate-forming), EC 1.3.1.12, 4.2.1.51, 4.2.1.91
   H(+) + prephenate ⇌ CO(2) + H2O + keto-phenylpyruvate  (intracellular)
   Genes: lilo_1723
   KEGG R01373

5. L-arogenate hydro-lyase (decarboxylating; L-phenylalanine-forming), EC 4.2.1.51, 4.2.1.91
   H(+) + L-arogenate(1-) ⇌ CO(2) + H2O + L-phenylalanine  (intracellular)
   Genes: lilo_1723
   KEGG R00691

6. Prephenate:NAD+ oxidoreductase(decarboxylating), EC 1.3.1.12, 1.3.1.43, 1.3.1.52
   prephenate + NAD(+) ⇌ NADH(2-) + CO(2) + 3-(4-hydroxyphenyl)pyruvate  (intracellular)
   Genes: lilo_1726
   KEGG R01728

7. L-tyrosine:2-oxoglutarate aminotransferase, EC 2.6.1.1, 2.6.1.5, 2.6.1.57, 2.6.1.9
   2-oxoglutarate + L-tyrosine zwitterion ⇌ 3-(4-hydroxyphenyl)pyruvate + L-glutamate  (intracellular)
   Genes: lilo_1094
   KEGG R00734

8. Prephenate:NADP+ oxidoreductase(decarboxylating), EC 1.3.1.13, 1.3.1.43
   CO(2) + 3-(4-hydroxyphenyl)pyruvate + NADPH ⇌ NADP(+) + prephenate  (intracellular)
   Genes: lilo_1726
   KEGG R01730

9. Shikimate:NADP+ 3-oxidoreductase, EC 1.1.1.25, 1.1.1.282
   H(+) + NADPH + 3-Dehydroshikimate ⇌ NADP(+) + shikimate  (intracellular)
   Genes: lilo_1738
   KEGG R02413

10. ATP:shikimate 3-phosphotransferase, EC 2.7.1.71
   H(+) + 3-phosphoshikimate + ADP ⇌ ATP + shikimate  (intracellular)
   Genes: lilo_1724
   KEGG R02412

11. Shikimate:pyrroloquinoline-quinone 3-oxidoreductase, EC 1.1.5.8, 1.1.99.25
   3-Dehydroshikimate + pyrroloquinoline quinol(3-) ⇌ pyrroloquinoline quinone + shikimate  (intracellular)
   Genes: lilo_1738
   KEGG R02415

12. shikimate:NAD+ 3-oxidoreductase, EC 1.1.1.-, 1.1.1.25, 1.1.1.282
   H(+) + NADH(2-) + 3-Dehydroshikimate ⇌ shikimate + NAD(+)  (intracellular)
   Genes: lilo_1738
   KEGG R06847

13. L-phenylalanine:NAD+ oxidoreductase (deaminating), EC 1.4.1.20, 1.4.1.9
   H2O + NAD(+) + L-phenylalanine ⇌ H(+) + NADH(2-) + NH4(+) + keto-phenylpyruvate  (intracellular)
   Genes: lilo_1094
   KEGG R00688

14. chorismate pyruvate-lyase (amino-accepting; anthranilate-forming), EC 4.1.3.27
   H(+) + anthranilate + H2O + pyruvate ⇌ NH4(+) + chorismate(2-)  (intracellular)
   Genes: lilo_1283 or lilo_1387 or lilo_1388
   KEGG R00985

15. 5-O-(1-Carboxyvinyl)-3-phosphoshikimate phosphate-lyase (chorismate-forming), EC 4.2.3.5
   chorismate(2-) + phosphate ⇌ 5-O-(1-carboxylatovinyl)-3-phosphonatoshikimate  (intracellular)
   Genes: lilo_1733
   KEGG R01714

16. Phosphoenolpyruvate:3-phosphoshikimate 5-O-(1-carboxyvinyl)-transferase, EC 2.5.1.19
   3-phosphoshikimate + phosphoenolpyruvate ⇌ 5-O-(1-carboxylatovinyl)-3-phosphonatoshikimate + phosphate  (intracellular)
   Genes: lilo_1725
   KEGG R03460

17. Chorismate pyruvate-lyase (amino-accepting), EC 4.1.3.27
   H(+) + anthranilate + pyruvate + L-glutamate ⇌ chorismate(2-) + L-glutamine zwitterion  (intracellular)
   Genes: lilo_1283 or lilo_1387 or lilo_1388
   KEGG R00986

18. Chorismate pyruvatemutase, EC 5.4.99.5
   chorismate(2-) ⇌ prephenate  (intracellular)
   Genes: lilo_2170
   KEGG R01715

19. L-Phenylalanine:oxygen oxidoreductase (deaminating), EC 1.4.3.2
   H2O + dioxygen + L-phenylalanine ⇌ NH4(+) + keto-phenylpyruvate + hydrogen peroxide  (intracellular)
   Genes: lilo_1094
   KEGG R00689

20. L-Tyrosine:oxygen oxidoreductase (deaminating), EC 1.4.3.2
   H(+) + H2O + dioxygen + L-tyrosine zwitterion ⇌ H(+) + NH4(+) + 3-(4-hydroxyphenyl)pyruvate + hydrogen peroxide  (intracellular)
   Genes: lilo_1094
   KEGG R00729

21. L-tyrosine:pyruvate aminotransferase, EC 2.6.1.58
   pyruvate + L-tyrosine zwitterion ⇌ 3-(4-hydroxyphenyl)pyruvate + L-alanine zwitterion  (intracellular)
   Genes: lilo_1094
   KEGG R09254

22. L-phenylalanine:pyruvate aminotransferase, EC 2.6.1.58
   pyruvate + L-phenylalanine ⇌ keto-phenylpyruvate + L-alanine zwitterion  (intracellular)
   Genes: lilo_1094
   KEGG R00692

23. L-Phenylalanine:2-oxoglutarate aminotransferase, EC 2.6.1.1, 2.6.1.24, 2.6.1.42, 2.6.1.5, 2.6.1.57, 2.6.1.58, 2.6.1.60, 2.6.1.7, 2.6.1.9
   2-oxoglutarate + L-phenylalanine ⇌ keto-phenylpyruvate + L-glutamate  (intracellular)
   Genes: lilo_1094
   KEGG R00694

24. L-serine hydro-lyase (adding indole; L-tryptophan-forming), EC 4.2.1.122, 4.2.1.20
   H2O + L-tryptophan zwitterion ⇌ indole + L-serine  (intracellular)
   Genes: lilo_1381 or lilo_1380
   KEGG R00674

25. Phosphoenolpyruvate:D-erythrose-4-phosphate C-(1-carboxyvinyl)transferase (phosphate hydrolysing, 2-carboxy-2-oxoethyl-forming), EC 2.5.1.54, 4.1.2.15
   H2O + D-erythrose 4-phosphate(2-) + phosphoenolpyruvate ⇌ 7-phospho-2-dehydro-3-deoxy-D-arabino-heptonate + phosphate  (intracellular)
   Genes: lilo_0076 or lilo_1191
   KEGG R01826

26. 2-Dehydro-3-deoxy-D-arabino-heptonate 7-phosphate phosphate-lyase (cyclyzing), EC 4.2.3.4, 4.6.1.3
   (-)-3-dehydroquinate + phosphate ⇌ 7-phospho-2-dehydro-3-deoxy-D-arabino-heptonate  (intracellular)
   Genes: lilo_1737
   KEGG R03083

27. N-(5-Phospho-D-ribosyl)anthranilate:pyrophosphate phosphoribosyl-transferase, EC 2.4.2.18
   anthranilate + 5-phosphoribosyl diphosphate ⇌ diphosphate(3-) + N-(5-phosphonato-beta-D-ribosyl)anthranilate  (intracellular)
   Genes: lilo_1386
   KEGG R01073

28. N-(5-Phospho-beta-D-ribosyl)anthranilate ketol-isomerase, EC 5.3.1.24
   N-(5-phosphonato-beta-D-ribosyl)anthranilate ⇌ 1-(2-carboxylatophenylamino)-1-deoxy-D-ribulose 5-phosphate(3-)  (intracellular)
   Genes: lilo_1383
   KEGG R03509

29. 3-Dehydroquinate hydro-lyase, EC 4.2.1.10
   H2O + 3-Dehydroshikimate ⇌ (-)-3-dehydroquinate  (intracellular)
   Genes: lilo_1622
   KEGG R03084

Genes: lilo_1380, lilo_1381, lilo_1094, lilo_0076, lilo_1191, lilo_1733, lilo_1384, lilo_1383, lilo_1386, lilo_1283, lilo_1387, lilo_1388, lilo_2170, lilo_1723, lilo_1726, lilo_1725, lilo_1724, lilo_1738, lilo_1622, lilo_1737